One subsystem of Geobacillus_kaustophilus_HTA426_SEED_model (yw595/SEED), a genome-scale metabolic model of Geobacillus kaustophilus HTA426: 5 reactions and 8 genes.

1. L-Arginine carboxy-lyase, EC 4.1.1.19
   L-Arginine + H+ → CO2 + Agmatine  (cytosol)
   Genes: (peg.2023) or (peg.59)

2. Agmatine amidinohydrolase, EC 3.5.3.11
   H2O + Agmatine ⇌ Urea + Putrescine  (cytosol)
   Genes: peg.3443

3. S-Adenosylmethioninamine:putrescine 3-aminopropyltransferase, EC 2.5.1.16
   Putrescine + S-Adenosylmethioninamine ⇌ H+ + 5-Methylthioadenosine + Spermidine  (cytosol)
   Genes: (peg.3447) or (peg.589)

4. Methylthioadenosine methylthioribohydrolase, EC 3.2.2.9
   H2O + 5-Methylthioadenosine ⇌ Adenine + 5-Methylthio-D-ribose  (cytosol)
   Genes: peg.2634

5. S-Adenosyl-L-methionine carboxy-lyase, EC 4.1.1.50
   S-Adenosyl-L-methionine + H+ → CO2 + S-Adenosylmethioninamine  (cytosol)
   Genes: (peg.249) or (peg.2880)

Subsystem: Polyamine Metabolism